Glyoxylate and dicarboxylate metabolism in Gordonibacter pamelaeae
Subsystem of Gordonibacter_pamelaeae_7_10_1_bT_DSM_19378 (opencobra/cobratoolbox), a genome-scale metabolic model of Gordonibacter pamelaeae. It holds 3 reactions and 53 genes.

1. formate dehydrogenase (FDH), EC 1.2.1.2
   NAD+ + Formate → CO2 + NADH  (cytosol)
   Genes: 657308.3.peg.1119 or 657308.3.peg.1320 or 657308.3.peg.1331 or 657308.3.peg.1353 or 657308.3.peg.1367 or 657308.3.peg.1376 or 657308.3.peg.1467 or 657308.3.peg.1472 or 657308.3.peg.1482 or 657308.3.peg.1488 or 657308.3.peg.1494 or 657308.3.peg.1498 or 657308.3.peg.1526 or 657308.3.peg.1679 or 657308.3.peg.1701 or 657308.3.peg.1890 or 657308.3.peg.1905 or 657308.3.peg.1921 or 657308.3.peg.2047 or (657308.3.peg.2062 and 657308.3.peg.2063) or 657308.3.peg.2174 or 657308.3.peg.2183 or (657308.3.peg.2213 and 657308.3.peg.2214) or 657308.3.peg.2602 or 657308.3.peg.2669 or 657308.3.peg.2691 or 657308.3.peg.2723 or (657308.3.peg.2771 and 657308.3.peg.2780) or 657308.3.peg.2813 or (657308.3.peg.2846 and 657308.3.peg.2849) or 657308.3.peg.2853 or (657308.3.peg.2859 and 657308.3.peg.2863) or 657308.3.peg.2867 or (657308.3.peg.2874 and 657308.3.peg.2876) or 657308.3.peg.2886 or (657308.3.peg.2890 and 657308.3.peg.2891) or 657308.3.peg.2897 or 657308.3.peg.3073 or (657308.3.peg.392 and 657308.3.peg.393) or 657308.3.peg.646 or 657308.3.peg.962 or 657308.3.peg.978

2. glyoxylate oxidase (GLXO1)
   H2O + NAD+ + glyoxylate → 2 H+ + NADH + oxalate(2-)  (cytosol)
   Genes: 657308.3.peg.358 or 657308.3.peg.461

3. Phosphoglycolate phosphatase (PGLYCP), EC 3.1.3.18
   H2O + 2-phosphonatoglycolate(3-) → phosphate + glycolate  (cytosol)
   Genes: 657308.3.peg.935

Genes: 657308.3.peg.1119, 657308.3.peg.1320, 657308.3.peg.1331, 657308.3.peg.1353, 657308.3.peg.1367, 657308.3.peg.1376, 657308.3.peg.1467, 657308.3.peg.1472, 657308.3.peg.1482, 657308.3.peg.1488, 657308.3.peg.1494, 657308.3.peg.1498, 657308.3.peg.1526, 657308.3.peg.1679, 657308.3.peg.1701, 657308.3.peg.1890, 657308.3.peg.1905, 657308.3.peg.1921, 657308.3.peg.2047, 657308.3.peg.2062, 657308.3.peg.2063, 657308.3.peg.2174, 657308.3.peg.2183, 657308.3.peg.2213, 657308.3.peg.2214, 657308.3.peg.2602, 657308.3.peg.2669, 657308.3.peg.2691, 657308.3.peg.2723, 657308.3.peg.2771, 657308.3.peg.2780, 657308.3.peg.2813, 657308.3.peg.2846, 657308.3.peg.2849, 657308.3.peg.2853, 657308.3.peg.2859, 657308.3.peg.2863, 657308.3.peg.2867, 657308.3.peg.2874, 657308.3.peg.2876, 657308.3.peg.2886, 657308.3.peg.2890, 657308.3.peg.2891, 657308.3.peg.2897, 657308.3.peg.3073, 657308.3.peg.392, 657308.3.peg.393, 657308.3.peg.646, 657308.3.peg.962, 657308.3.peg.978, 657308.3.peg.358, 657308.3.peg.461, 657308.3.peg.935